Organism: Homo sapiens

Pathways:
Cardiolipin Biosynthesis CL(i-14:0/i-12:0/i-15:0/i-12:0) (SMP61814); Cardiolipin Biosynthesis CL(i-14:0/i-12:0/i-15:0/i-13:0) (SMP61815); Cardiolipin Biosynthesis CL(i-14:0/i-12:0/i-15:0/i-14:0) (SMP61816); Cardiolipin Biosynthesis CL(i-14:0/i-12:0/i-15:0/i-15:0) (SMP61817); Cardiolipin Biosynthesis CL(i-14:0/i-12:0/i-15:0/i-16:0) (SMP61818); Cardiolipin Biosynthesis CL(i-14:0/i-12:0/i-15:0/i-17:0) (SMP61819); Cardiolipin Biosynthesis CL(i-14:0/i-12:0/i-15:0/i-18:0) (SMP61820); Cardiolipin Biosynthesis CL(i-14:0/i-12:0/i-15:0/i-19:0) (SMP61821); Cardiolipin Biosynthesis CL(i-14:0/i-12:0/i-15:0/i-20:0) (SMP61822); Cardiolipin Biosynthesis CL(i-14:0/i-12:0/i-15:0/i-21:0) (SMP61823); Cardiolipin Biosynthesis CL(i-14:0/i-12:0/i-15:0/i-22:0) (SMP61824); Cardiolipin Biosynthesis CL(i-14:0/i-12:0/i-15:0/i-24:0) (SMP61825); Cardiolipin Biosynthesis CL(i-14:0/i-12:0/i-16:0/18:2(9Z,11Z)) (SMP61826); Cardiolipin Biosynthesis CL(i-14:0/i-12:0/i-16:0/a-13:0) (SMP61827); Cardiolipin Biosynthesis CL(i-14:0/i-12:0/i-16:0/a-15:0) (SMP61828); Cardiolipin Biosynthesis CL(i-14:0/i-12:0/i-16:0/a-17:0) (SMP61829); Cardiolipin Biosynthesis CL(i-14:0/i-12:0/i-16:0/a-21:0) (SMP61830); Cardiolipin Biosynthesis CL(i-14:0/i-12:0/i-16:0/a-25:0) (SMP61831); Cardiolipin Biosynthesis CL(i-14:0/i-12:0/i-16:0/i-12:0) (SMP61832); Cardiolipin Biosynthesis CL(i-14:0/i-12:0/i-16:0/i-13:0) (SMP61833); Cardiolipin Biosynthesis CL(i-14:0/i-12:0/i-16:0/i-14:0) (SMP61834); Cardiolipin Biosynthesis CL(i-14:0/i-12:0/i-16:0/i-15:0) (SMP61835); Cardiolipin Biosynthesis CL(i-14:0/i-12:0/i-16:0/i-16:0) (SMP61836); Cardiolipin Biosynthesis CL(i-14:0/i-12:0/i-16:0/i-17:0) (SMP61837); Cardiolipin Biosynthesis CL(i-14:0/i-12:0/i-16:0/i-18:0) (SMP61838); Cardiolipin Biosynthesis CL(i-14:0/i-12:0/i-16:0/i-19:0) (SMP61839); Cardiolipin Biosynthesis CL(i-14:0/i-12:0/i-16:0/i-20:0) (SMP61840); Cardiolipin Biosynthesis CL(i-14:0/i-12:0/i-16:0/i-21:0) (SMP61841); Cardiolipin Biosynthesis CL(i-14:0/i-12:0/i-16:0/i-22:0) (SMP61842); Cardiolipin Biosynthesis CL(i-14:0/i-12:0/i-16:0/i-24:0) (SMP61843); Cardiolipin Biosynthesis CL(i-14:0/i-12:0/i-17:0/18:2(9Z,11Z)) (SMP61844); Cardiolipin Biosynthesis CL(i-14:0/i-12:0/i-17:0/a-13:0) (SMP61845); Cardiolipin Biosynthesis CL(i-14:0/i-12:0/i-17:0/a-15:0) (SMP61846); Cardiolipin Biosynthesis CL(i-14:0/i-12:0/i-17:0/a-17:0) (SMP61847); Cardiolipin Biosynthesis CL(i-14:0/i-12:0/i-17:0/a-21:0) (SMP61848); Cardiolipin Biosynthesis CL(i-14:0/i-12:0/i-17:0/a-25:0) (SMP61849); Cardiolipin Biosynthesis CL(i-14:0/i-12:0/i-17:0/i-12:0) (SMP61850); Cardiolipin Biosynthesis CL(i-14:0/i-12:0/i-17:0/i-13:0) (SMP61851); Cardiolipin Biosynthesis CL(i-14:0/i-12:0/i-17:0/i-14:0) (SMP61852); Cardiolipin Biosynthesis CL(i-14:0/i-12:0/i-17:0/i-15:0) (SMP61853); Cardiolipin Biosynthesis CL(i-14:0/i-12:0/i-17:0/i-16:0) (SMP61854); Cardiolipin Biosynthesis CL(i-14:0/i-12:0/i-17:0/i-17:0) (SMP61855); Cardiolipin Biosynthesis CL(i-14:0/i-12:0/i-17:0/i-18:0) (SMP61856); Cardiolipin Biosynthesis CL(i-14:0/i-12:0/i-17:0/i-19:0) (SMP61857); Cardiolipin Biosynthesis CL(i-14:0/i-12:0/i-17:0/i-20:0) (SMP61858); Cardiolipin Biosynthesis CL(i-14:0/i-12:0/i-17:0/i-21:0) (SMP61859); Cardiolipin Biosynthesis CL(i-14:0/i-12:0/i-17:0/i-22:0) (SMP61860); Cardiolipin Biosynthesis CL(i-14:0/i-12:0/i-17:0/i-24:0) (SMP61861); Cardiolipin Biosynthesis CL(i-14:0/i-12:0/i-18:0/18:2(9Z,11Z)) (SMP61862); Cardiolipin Biosynthesis CL(i-14:0/i-12:0/i-18:0/a-13:0) (SMP61863); Cardiolipin Biosynthesis CL(i-14:0/i-12:0/i-18:0/a-15:0) (SMP61864); Cardiolipin Biosynthesis CL(i-14:0/i-12:0/i-18:0/a-17:0) (SMP61865); Cardiolipin Biosynthesis CL(i-14:0/i-12:0/i-18:0/a-21:0) (SMP61866); Cardiolipin Biosynthesis CL(i-14:0/i-12:0/i-18:0/a-25:0) (SMP61867); Cardiolipin Biosynthesis CL(i-14:0/i-12:0/i-18:0/i-12:0) (SMP61868); Cardiolipin Biosynthesis CL(i-14:0/i-12:0/i-18:0/i-13:0) (SMP61869); Cardiolipin Biosynthesis CL(i-14:0/i-12:0/i-18:0/i-14:0) (SMP61870); Cardiolipin Biosynthesis CL(i-14:0/i-12:0/i-18:0/i-15:0) (SMP61871); Cardiolipin Biosynthesis CL(i-14:0/i-12:0/i-18:0/i-16:0) (SMP61872); Cardiolipin Biosynthesis CL(i-14:0/i-12:0/i-18:0/i-17:0) (SMP61873); Cardiolipin Biosynthesis CL(i-14:0/i-12:0/i-18:0/i-18:0) (SMP61874); Cardiolipin Biosynthesis CL(i-14:0/i-12:0/i-18:0/i-19:0) (SMP61875); Cardiolipin Biosynthesis CL(i-14:0/i-12:0/i-18:0/i-20:0) (SMP61876); Cardiolipin Biosynthesis CL(i-14:0/i-12:0/i-18:0/i-21:0) (SMP61877); Cardiolipin Biosynthesis CL(i-14:0/i-12:0/i-18:0/i-22:0) (SMP61878); Cardiolipin Biosynthesis CL(i-14:0/i-12:0/i-18:0/i-24:0) (SMP61879); Cardiolipin Biosynthesis CL(i-14:0/i-12:0/i-19:0/18:2(9Z,11Z)) (SMP61880); Cardiolipin Biosynthesis CL(i-14:0/i-12:0/i-19:0/a-13:0) (SMP61881); Cardiolipin Biosynthesis CL(i-14:0/i-12:0/i-19:0/a-15:0) (SMP61882); Cardiolipin Biosynthesis CL(i-14:0/i-12:0/i-19:0/a-17:0) (SMP61883); Cardiolipin Biosynthesis CL(i-14:0/i-12:0/i-19:0/a-21:0) (SMP61884); Cardiolipin Biosynthesis CL(i-14:0/i-12:0/i-19:0/a-25:0) (SMP61885); Cardiolipin Biosynthesis CL(i-14:0/i-12:0/i-19:0/i-12:0) (SMP61886); Cardiolipin Biosynthesis CL(i-14:0/i-12:0/i-19:0/i-13:0) (SMP61887); Cardiolipin Biosynthesis CL(i-14:0/i-12:0/i-19:0/i-14:0) (SMP61888); Cardiolipin Biosynthesis CL(i-14:0/i-12:0/i-19:0/i-15:0) (SMP61889); Cardiolipin Biosynthesis CL(i-14:0/i-12:0/i-19:0/i-16:0) (SMP61890); Cardiolipin Biosynthesis CL(i-14:0/i-12:0/i-19:0/i-17:0) (SMP61891); Cardiolipin Biosynthesis CL(i-14:0/i-12:0/i-19:0/i-18:0) (SMP61892); Cardiolipin Biosynthesis CL(i-14:0/i-12:0/i-19:0/i-19:0) (SMP61893); Cardiolipin Biosynthesis CL(i-14:0/i-12:0/i-19:0/i-20:0) (SMP61894); Cardiolipin Biosynthesis CL(i-14:0/i-12:0/i-19:0/i-21:0) (SMP61895); Cardiolipin Biosynthesis CL(i-14:0/i-12:0/i-19:0/i-22:0) (SMP61896); Cardiolipin Biosynthesis CL(i-14:0/i-12:0/i-19:0/i-24:0) (SMP61897); Cardiolipin Biosynthesis CL(i-14:0/i-12:0/i-20:0/18:2(9Z,11Z)) (SMP61898); Cardiolipin Biosynthesis CL(i-14:0/i-12:0/i-20:0/a-13:0) (SMP61899); Cardiolipin Biosynthesis CL(i-14:0/i-12:0/i-20:0/a-15:0) (SMP61900); Cardiolipin Biosynthesis CL(i-14:0/i-12:0/i-20:0/a-17:0) (SMP61901); Cardiolipin Biosynthesis CL(i-14:0/i-12:0/i-20:0/a-21:0) (SMP61902); Cardiolipin Biosynthesis CL(i-14:0/i-12:0/i-20:0/a-25:0) (SMP61903); Cardiolipin Biosynthesis CL(i-14:0/i-12:0/i-20:0/i-12:0) (SMP61904); Cardiolipin Biosynthesis CL(i-14:0/i-12:0/i-20:0/i-13:0) (SMP61905); Cardiolipin Biosynthesis CL(i-14:0/i-12:0/i-20:0/i-14:0) (SMP61906); Cardiolipin Biosynthesis CL(i-14:0/i-12:0/i-20:0/i-15:0) (SMP61907); Cardiolipin Biosynthesis CL(i-14:0/i-12:0/i-20:0/i-16:0) (SMP61908); Cardiolipin Biosynthesis CL(i-14:0/i-12:0/i-20:0/i-17:0) (SMP61909); Cardiolipin Biosynthesis CL(i-14:0/i-12:0/i-20:0/i-18:0) (SMP61910); Cardiolipin Biosynthesis CL(i-14:0/i-12:0/i-20:0/i-19:0) (SMP61911); Cardiolipin Biosynthesis CL(i-14:0/i-12:0/i-20:0/i-20:0) (SMP61912); Cardiolipin Biosynthesis CL(i-14:0/i-12:0/i-20:0/i-21:0) (SMP61913); Cardiolipin Biosynthesis CL(i-14:0/i-12:0/i-20:0/i-22:0) (SMP61914); Cardiolipin Biosynthesis CL(i-14:0/i-12:0/i-20:0/i-24:0) (SMP61915); Cardiolipin Biosynthesis CL(i-14:0/i-12:0/i-21:0/18:2(9Z,11Z)) (SMP61916); Cardiolipin Biosynthesis CL(i-14:0/i-12:0/i-21:0/a-13:0) (SMP61917); Cardiolipin Biosynthesis CL(i-14:0/i-12:0/i-21:0/a-15:0) (SMP61918); Cardiolipin Biosynthesis CL(i-14:0/i-12:0/i-21:0/a-17:0) (SMP61919); Cardiolipin Biosynthesis CL(i-14:0/i-12:0/i-21:0/a-21:0) (SMP61920); Cardiolipin Biosynthesis CL(i-14:0/i-12:0/i-21:0/a-25:0) (SMP61921); Cardiolipin Biosynthesis CL(i-14:0/i-12:0/i-21:0/i-12:0) (SMP61922); Cardiolipin Biosynthesis CL(i-14:0/i-12:0/i-21:0/i-13:0) (SMP61923); Cardiolipin Biosynthesis CL(i-14:0/i-12:0/i-21:0/i-14:0) (SMP61924); Cardiolipin Biosynthesis CL(i-14:0/i-12:0/i-21:0/i-15:0) (SMP61925); Cardiolipin Biosynthesis CL(i-14:0/i-12:0/i-21:0/i-16:0) (SMP61926); Cardiolipin Biosynthesis CL(i-14:0/i-12:0/i-21:0/i-17:0) (SMP61927); Cardiolipin Biosynthesis CL(i-14:0/i-12:0/i-21:0/i-18:0) (SMP61928); Cardiolipin Biosynthesis CL(i-14:0/i-12:0/i-21:0/i-19:0) (SMP61929); Cardiolipin Biosynthesis CL(i-14:0/i-12:0/i-21:0/i-20:0) (SMP61930); Cardiolipin Biosynthesis CL(i-14:0/i-12:0/i-21:0/i-21:0) (SMP61931); Cardiolipin Biosynthesis CL(i-14:0/i-12:0/i-21:0/i-22:0) (SMP61932); Cardiolipin Biosynthesis CL(i-14:0/i-12:0/i-21:0/i-24:0) (SMP61933); Cardiolipin Biosynthesis CL(i-14:0/i-12:0/i-22:0/18:2(9Z,11Z)) (SMP61934); Cardiolipin Biosynthesis CL(i-14:0/i-12:0/i-22:0/a-15:0) (SMP61935); Cardiolipin Biosynthesis CL(i-14:0/i-12:0/i-22:0/a-17:0) (SMP61936); Cardiolipin Biosynthesis CL(i-14:0/i-12:0/i-22:0/a-21:0) (SMP61937); Cardiolipin Biosynthesis CL(i-14:0/i-12:0/i-22:0/a-25:0) (SMP61938); Cardiolipin Biosynthesis CL(i-14:0/i-12:0/i-22:0/i-12:0) (SMP61939); Cardiolipin Biosynthesis CL(i-14:0/i-12:0/i-22:0/i-13:0) (SMP61940); Cardiolipin Biosynthesis CL(i-14:0/i-12:0/i-22:0/i-14:0) (SMP61941); Cardiolipin Biosynthesis CL(i-14:0/i-12:0/i-22:0/i-15:0) (SMP61942); Cardiolipin Biosynthesis CL(i-14:0/i-12:0/i-22:0/i-16:0) (SMP61943); Cardiolipin Biosynthesis CL(i-14:0/i-12:0/i-22:0/i-17:0) (SMP61944); Cardiolipin Biosynthesis CL(i-14:0/i-12:0/i-22:0/i-18:0) (SMP61945); Cardiolipin Biosynthesis CL(i-14:0/i-12:0/i-22:0/i-19:0) (SMP61946); Cardiolipin Biosynthesis CL(i-14:0/i-12:0/i-22:0/i-20:0) (SMP61947); Cardiolipin Biosynthesis CL(i-14:0/i-12:0/i-22:0/i-21:0) (SMP61948); Cardiolipin Biosynthesis CL(i-14:0/i-12:0/i-22:0/i-22:0) (SMP61949); Cardiolipin Biosynthesis CL(i-14:0/i-12:0/i-22:0/i-24:0) (SMP61950); Cardiolipin Biosynthesis CL(i-14:0/i-12:0/i-24:0/18:2(9Z,11Z)) (SMP61951); Cardiolipin Biosynthesis CL(i-14:0/i-12:0/i-24:0/a-13:0) (SMP61952); Cardiolipin Biosynthesis CL(i-14:0/i-12:0/i-24:0/a-15:0) (SMP61953); Cardiolipin Biosynthesis CL(i-14:0/i-12:0/i-24:0/a-17:0) (SMP61954); Cardiolipin Biosynthesis CL(i-14:0/i-12:0/i-24:0/a-21:0) (SMP61955); Cardiolipin Biosynthesis CL(i-14:0/i-12:0/i-24:0/a-25:0) (SMP61956); Cardiolipin Biosynthesis CL(i-14:0/i-12:0/i-24:0/i-12:0) (SMP61957); Cardiolipin Biosynthesis CL(i-14:0/i-12:0/i-24:0/i-13:0) (SMP61958); Cardiolipin Biosynthesis CL(i-14:0/i-12:0/i-24:0/i-14:0) (SMP61959); Cardiolipin Biosynthesis CL(i-14:0/i-12:0/i-24:0/i-15:0) (SMP61960); Cardiolipin Biosynthesis CL(i-14:0/i-12:0/i-24:0/i-16:0) (SMP61961); Cardiolipin Biosynthesis CL(i-14:0/i-12:0/i-24:0/i-17:0) (SMP61962); Cardiolipin Biosynthesis CL(i-14:0/i-12:0/i-24:0/i-18:0) (SMP61963); Cardiolipin Biosynthesis CL(i-14:0/i-12:0/i-24:0/i-19:0) (SMP61964); Cardiolipin Biosynthesis CL(i-14:0/i-12:0/i-24:0/i-20:0) (SMP61965); Cardiolipin Biosynthesis CL(i-14:0/i-12:0/i-24:0/i-21:0) (SMP61966); Cardiolipin Biosynthesis CL(i-14:0/i-12:0/i-24:0/i-22:0) (SMP61967); Cardiolipin Biosynthesis CL(i-14:0/i-12:0/i-24:0/i-24:0) (SMP61968); Cardiolipin Biosynthesis CL(i-14:0/i-13:0/18:2(9Z,11Z)/18:2(9Z,11Z)) (SMP61969); Cardiolipin Biosynthesis CL(i-14:0/i-13:0/18:2(9Z,11Z)/a-13:0) (SMP61970); Cardiolipin Biosynthesis CL(i-14:0/i-13:0/18:2(9Z,11Z)/a-15:0) (SMP61971); Cardiolipin Biosynthesis CL(i-14:0/i-13:0/18:2(9Z,11Z)/a-17:0) (SMP61972); Cardiolipin Biosynthesis CL(i-14:0/i-13:0/18:2(9Z,11Z)/a-21:0) (SMP61973); Cardiolipin Biosynthesis CL(i-14:0/i-13:0/18:2(9Z,11Z)/a-25:0) (SMP61974); Cardiolipin Biosynthesis CL(i-14:0/i-13:0/18:2(9Z,11Z)/i-12:0) (SMP61975); Cardiolipin Biosynthesis CL(i-14:0/i-13:0/18:2(9Z,11Z)/i-13:0) (SMP61976); Cardiolipin Biosynthesis CL(i-14:0/i-13:0/18:2(9Z,11Z)/i-14:0) (SMP61977); Cardiolipin Biosynthesis CL(i-14:0/i-13:0/18:2(9Z,11Z)/i-15:0) (SMP61978); Cardiolipin Biosynthesis CL(i-14:0/i-13:0/18:2(9Z,11Z)/i-16:0) (SMP61979); Cardiolipin Biosynthesis CL(i-14:0/i-13:0/18:2(9Z,11Z)/i-17:0) (SMP61980); Cardiolipin Biosynthesis CL(i-14:0/i-13:0/18:2(9Z,11Z)/i-18:0) (SMP61981); Cardiolipin Biosynthesis CL(i-14:0/i-13:0/18:2(9Z,11Z)/i-19:0) (SMP61982); Cardiolipin Biosynthesis CL(i-14:0/i-13:0/18:2(9Z,11Z)/i-20:0) (SMP61983); Cardiolipin Biosynthesis CL(i-14:0/i-13:0/18:2(9Z,11Z)/i-21:0) (SMP61984); Cardiolipin Biosynthesis CL(i-14:0/i-13:0/18:2(9Z,11Z)/i-22:0) (SMP61985); Cardiolipin Biosynthesis CL(i-14:0/i-13:0/18:2(9Z,11Z)/i-24:0) (SMP61986); Cardiolipin Biosynthesis CL(i-14:0/i-13:0/a-13:0/18:2(9Z,11Z)) (SMP61987); Cardiolipin Biosynthesis CL(i-14:0/i-13:0/a-13:0/a-13:0) (SMP61988); Cardiolipin Biosynthesis CL(i-14:0/i-13:0/a-13:0/a-15:0) (SMP61989); Cardiolipin Biosynthesis CL(i-14:0/i-13:0/a-13:0/a-17:0) (SMP61990); Cardiolipin Biosynthesis CL(i-14:0/i-13:0/a-13:0/a-21:0) (SMP61991); Cardiolipin Biosynthesis CL(i-14:0/i-13:0/a-13:0/a-25:0) (SMP61992); Cardiolipin Biosynthesis CL(i-14:0/i-13:0/a-13:0/i-12:0) (SMP61993); Cardiolipin Biosynthesis CL(i-14:0/i-13:0/a-13:0/i-13:0) (SMP61994); Cardiolipin Biosynthesis CL(i-14:0/i-13:0/a-13:0/i-14:0) (SMP61995); Cardiolipin Biosynthesis CL(i-14:0/i-13:0/a-13:0/i-15:0) (SMP61996); Cardiolipin Biosynthesis CL(i-14:0/i-13:0/a-13:0/i-16:0) (SMP61997); Cardiolipin Biosynthesis CL(i-14:0/i-13:0/a-13:0/i-17:0) (SMP61998); Cardiolipin Biosynthesis CL(i-14:0/i-13:0/a-13:0/i-18:0) (SMP61999); Cardiolipin Biosynthesis CL(i-14:0/i-13:0/a-13:0/i-19:0) (SMP62000); Cardiolipin Biosynthesis CL(i-14:0/i-13:0/a-13:0/i-20:0) (SMP62001); Cardiolipin Biosynthesis CL(i-14:0/i-13:0/a-13:0/i-21:0) (SMP62002); Cardiolipin Biosynthesis CL(i-14:0/i-13:0/a-13:0/i-22:0) (SMP62003); Cardiolipin Biosynthesis CL(i-14:0/i-13:0/a-13:0/i-24:0) (SMP62004); Cardiolipin Biosynthesis CL(i-14:0/i-13:0/a-15:0/18:2(9Z,11Z)) (SMP62005); Cardiolipin Biosynthesis CL(i-14:0/i-13:0/a-15:0/a-13:0) (SMP62006); Cardiolipin Biosynthesis CL(i-14:0/i-13:0/a-15:0/a-15:0) (SMP62007); Cardiolipin Biosynthesis CL(i-14:0/i-13:0/a-15:0/a-17:0) (SMP62008); Cardiolipin Biosynthesis CL(i-14:0/i-13:0/a-15:0/a-21:0) (SMP62009); Cardiolipin Biosynthesis CL(i-14:0/i-13:0/a-15:0/a-25:0) (SMP62010); Cardiolipin Biosynthesis CL(i-14:0/i-13:0/a-15:0/i-12:0) (SMP62011); Cardiolipin Biosynthesis CL(i-14:0/i-13:0/a-15:0/i-13:0) (SMP62012); Cardiolipin Biosynthesis CL(i-14:0/i-13:0/a-15:0/i-14:0) (SMP62013); Cardiolipin Biosynthesis CL(i-14:0/i-13:0/a-15:0/i-15:0) (SMP62014); Cardiolipin Biosynthesis CL(i-14:0/i-13:0/a-15:0/i-16:0) (SMP62015); Cardiolipin Biosynthesis CL(i-14:0/i-13:0/a-15:0/i-17:0) (SMP62016); Cardiolipin Biosynthesis CL(i-14:0/i-13:0/a-15:0/i-18:0) (SMP62017); Cardiolipin Biosynthesis CL(i-14:0/i-13:0/a-15:0/i-19:0) (SMP62018); Cardiolipin Biosynthesis CL(i-14:0/i-13:0/a-15:0/i-20:0) (SMP62019); Cardiolipin Biosynthesis CL(i-14:0/i-13:0/a-15:0/i-21:0) (SMP62020); Cardiolipin Biosynthesis CL(i-14:0/i-13:0/a-15:0/i-22:0) (SMP62021); Cardiolipin Biosynthesis CL(i-14:0/i-13:0/a-15:0/i-24:0) (SMP62022); Cardiolipin Biosynthesis CL(i-14:0/i-13:0/a-17:0/18:2(9Z,11Z)) (SMP62023); Cardiolipin Biosynthesis CL(i-14:0/i-13:0/a-17:0/a-13:0) (SMP62024); Cardiolipin Biosynthesis CL(i-14:0/i-13:0/a-17:0/a-15:0) (SMP62025); Cardiolipin Biosynthesis CL(i-14:0/i-13:0/a-17:0/a-17:0) (SMP62026); Cardiolipin Biosynthesis CL(i-14:0/i-13:0/a-17:0/a-21:0) (SMP62027); Cardiolipin Biosynthesis CL(i-14:0/i-13:0/a-17:0/a-25:0) (SMP62028); Cardiolipin Biosynthesis CL(i-14:0/i-13:0/a-17:0/i-12:0) (SMP62029); Cardiolipin Biosynthesis CL(i-14:0/i-13:0/a-17:0/i-13:0) (SMP62030); Cardiolipin Biosynthesis CL(i-14:0/i-13:0/a-17:0/i-14:0) (SMP62031); Cardiolipin Biosynthesis CL(i-14:0/i-13:0/a-17:0/i-15:0) (SMP62032); Cardiolipin Biosynthesis CL(i-14:0/i-13:0/a-17:0/i-16:0) (SMP62033); Cardiolipin Biosynthesis CL(i-14:0/i-13:0/a-17:0/i-17:0) (SMP62034); Cardiolipin Biosynthesis CL(i-14:0/i-13:0/a-17:0/i-18:0) (SMP62035); Cardiolipin Biosynthesis CL(i-14:0/i-13:0/a-17:0/i-19:0) (SMP62036); Cardiolipin Biosynthesis CL(i-14:0/i-13:0/a-17:0/i-20:0) (SMP62037); Cardiolipin Biosynthesis CL(i-14:0/i-13:0/a-17:0/i-21:0) (SMP62038); Cardiolipin Biosynthesis CL(i-14:0/i-13:0/a-17:0/i-22:0) (SMP62039); Cardiolipin Biosynthesis CL(i-14:0/i-13:0/a-17:0/i-24:0) (SMP62040); Cardiolipin Biosynthesis CL(i-14:0/i-13:0/a-21:0/18:2(9Z,11Z)) (SMP62041); Cardiolipin Biosynthesis CL(i-14:0/i-13:0/a-21:0/a-13:0) (SMP62042); Cardiolipin Biosynthesis CL(i-14:0/i-13:0/a-21:0/a-15:0) (SMP62043); Cardiolipin Biosynthesis CL(i-14:0/i-13:0/a-21:0/a-17:0) (SMP62044); Cardiolipin Biosynthesis CL(i-14:0/i-13:0/a-21:0/a-21:0) (SMP62045); Cardiolipin Biosynthesis CL(i-14:0/i-13:0/a-21:0/a-25:0) (SMP62046); Cardiolipin Biosynthesis CL(i-14:0/i-13:0/a-21:0/i-12:0) (SMP62047); Cardiolipin Biosynthesis CL(i-14:0/i-13:0/a-21:0/i-13:0) (SMP62048); Cardiolipin Biosynthesis CL(i-14:0/i-13:0/a-21:0/i-14:0) (SMP62049); Cardiolipin Biosynthesis CL(i-14:0/i-13:0/a-21:0/i-15:0) (SMP62050); Cardiolipin Biosynthesis CL(i-14:0/i-13:0/a-21:0/i-16:0) (SMP62051); Cardiolipin Biosynthesis CL(i-14:0/i-13:0/a-21:0/i-17:0) (SMP62052); Cardiolipin Biosynthesis CL(i-14:0/i-13:0/a-21:0/i-18:0) (SMP62053); Cardiolipin Biosynthesis CL(i-14:0/i-13:0/a-21:0/i-19:0) (SMP62054); Cardiolipin Biosynthesis CL(i-14:0/i-13:0/a-21:0/i-20:0) (SMP62055); Cardiolipin Biosynthesis CL(i-14:0/i-13:0/a-21:0/i-21:0) (SMP62056); Cardiolipin Biosynthesis CL(i-14:0/i-13:0/a-21:0/i-22:0) (SMP62057); Cardiolipin Biosynthesis CL(i-14:0/i-13:0/a-21:0/i-24:0) (SMP62058); Cardiolipin Biosynthesis CL(i-14:0/i-13:0/a-25:0/18:2(9Z,11Z)) (SMP62059); Cardiolipin Biosynthesis CL(i-14:0/i-13:0/a-25:0/a-13:0) (SMP62060); Cardiolipin Biosynthesis CL(i-14:0/i-13:0/a-25:0/a-15:0) (SMP62061); Cardiolipin Biosynthesis CL(i-14:0/i-13:0/a-25:0/a-17:0) (SMP62062); Cardiolipin Biosynthesis CL(i-14:0/i-13:0/a-25:0/a-21:0) (SMP62063); Cardiolipin Biosynthesis CL(i-14:0/i-13:0/a-25:0/a-25:0) (SMP62064); Cardiolipin Biosynthesis CL(i-14:0/i-13:0/a-25:0/i-12:0) (SMP62065); Cardiolipin Biosynthesis CL(i-14:0/i-13:0/a-25:0/i-13:0) (SMP62066); Cardiolipin Biosynthesis CL(i-14:0/i-13:0/a-25:0/i-14:0) (SMP62067); Cardiolipin Biosynthesis CL(i-14:0/i-13:0/a-25:0/i-15:0) (SMP62068); Cardiolipin Biosynthesis CL(i-14:0/i-13:0/a-25:0/i-16:0) (SMP62069); Cardiolipin Biosynthesis CL(i-14:0/i-13:0/a-25:0/i-17:0) (SMP62070); Cardiolipin Biosynthesis CL(i-14:0/i-13:0/a-25:0/i-18:0) (SMP62071); Cardiolipin Biosynthesis CL(i-14:0/i-13:0/a-25:0/i-19:0) (SMP62072); Cardiolipin Biosynthesis CL(i-14:0/i-13:0/a-25:0/i-20:0) (SMP62073); Cardiolipin Biosynthesis CL(i-14:0/i-13:0/a-25:0/i-21:0) (SMP62074); Cardiolipin Biosynthesis CL(i-14:0/i-13:0/a-25:0/i-22:0) (SMP62075); Cardiolipin Biosynthesis CL(i-14:0/i-13:0/a-25:0/i-24:0) (SMP62076); Cardiolipin Biosynthesis CL(i-14:0/i-13:0/i-12:0/18:2(9Z,11Z)) (SMP62077); Cardiolipin Biosynthesis CL(i-14:0/i-13:0/i-12:0/a-13:0) (SMP62078); Cardiolipin Biosynthesis CL(i-14:0/i-13:0/i-12:0/a-15:0) (SMP62079); Cardiolipin Biosynthesis CL(i-14:0/i-13:0/i-12:0/a-17:0) (SMP62080); Cardiolipin Biosynthesis CL(i-14:0/i-13:0/i-12:0/a-21:0) (SMP62081); Cardiolipin Biosynthesis CL(i-14:0/i-13:0/i-12:0/a-25:0) (SMP62082); Cardiolipin Biosynthesis CL(i-14:0/i-13:0/i-12:0/i-12:0) (SMP62083); Cardiolipin Biosynthesis CL(i-14:0/i-13:0/i-12:0/i-13:0) (SMP62084); Cardiolipin Biosynthesis CL(i-14:0/i-13:0/i-12:0/i-14:0) (SMP62085); Cardiolipin Biosynthesis CL(i-14:0/i-13:0/i-12:0/i-15:0) (SMP62086); Cardiolipin Biosynthesis CL(i-14:0/i-13:0/i-12:0/i-16:0) (SMP62087); Cardiolipin Biosynthesis CL(i-14:0/i-13:0/i-12:0/i-17:0) (SMP62088); Cardiolipin Biosynthesis CL(i-14:0/i-13:0/i-12:0/i-18:0) (SMP62089); Cardiolipin Biosynthesis CL(i-14:0/i-13:0/i-12:0/i-19:0) (SMP62090); Cardiolipin Biosynthesis CL(i-14:0/i-13:0/i-12:0/i-20:0) (SMP62091); Cardiolipin Biosynthesis CL(i-14:0/i-13:0/i-12:0/i-21:0) (SMP62092); Cardiolipin Biosynthesis CL(i-14:0/i-13:0/i-12:0/i-22:0) (SMP62093); Cardiolipin Biosynthesis CL(i-14:0/i-13:0/i-12:0/i-24:0) (SMP62094); Cardiolipin Biosynthesis CL(i-14:0/i-13:0/i-13:0/18:2(9Z,11Z)) (SMP62095); Cardiolipin Biosynthesis CL(i-14:0/i-13:0/i-13:0/a-13:0) (SMP62096); Cardiolipin Biosynthesis CL(i-14:0/i-13:0/i-13:0/a-15:0) (SMP62097); Cardiolipin Biosynthesis CL(i-14:0/i-13:0/i-13:0/a-17:0) (SMP62098); Cardiolipin Biosynthesis CL(i-14:0/i-13:0/i-13:0/a-21:0) (SMP62099); Cardiolipin Biosynthesis CL(i-14:0/i-13:0/i-13:0/a-25:0) (SMP62100); Cardiolipin Biosynthesis CL(i-14:0/i-13:0/i-13:0/i-12:0) (SMP62101); Cardiolipin Biosynthesis CL(i-14:0/i-13:0/i-13:0/i-13:0) (SMP62102); Cardiolipin Biosynthesis CL(i-14:0/i-13:0/i-13:0/i-14:0) (SMP62103); Cardiolipin Biosynthesis CL(i-14:0/i-13:0/i-13:0/i-15:0) (SMP62104); Cardiolipin Biosynthesis CL(i-14:0/i-13:0/i-13:0/i-16:0) (SMP62105); Cardiolipin Biosynthesis CL(i-14:0/i-13:0/i-13:0/i-17:0) (SMP62106); Cardiolipin Biosynthesis CL(i-14:0/i-13:0/i-13:0/i-18:0) (SMP62107); Cardiolipin Biosynthesis CL(i-14:0/i-13:0/i-13:0/i-19:0) (SMP62108); Cardiolipin Biosynthesis CL(i-14:0/i-13:0/i-13:0/i-20:0) (SMP62109); Cardiolipin Biosynthesis CL(i-14:0/i-13:0/i-13:0/i-21:0) (SMP62110); Cardiolipin Biosynthesis CL(i-14:0/i-13:0/i-13:0/i-22:0) (SMP62111); Cardiolipin Biosynthesis CL(i-14:0/i-13:0/i-13:0/i-24:0) (SMP62112); Cardiolipin Biosynthesis CL(i-14:0/i-13:0/i-14:0/18:2(9Z,11Z)) (SMP62113); Cardiolipin Biosynthesis CL(i-14:0/i-13:0/i-14:0/a-13:0) (SMP62114); Cardiolipin Biosynthesis CL(i-14:0/i-13:0/i-14:0/a-15:0) (SMP62115); Cardiolipin Biosynthesis CL(i-14:0/i-13:0/i-14:0/a-17:0) (SMP62116); Cardiolipin Biosynthesis CL(i-14:0/i-13:0/i-14:0/a-21:0) (SMP62117); Cardiolipin Biosynthesis CL(i-14:0/i-13:0/i-14:0/a-25:0) (SMP62118); Cardiolipin Biosynthesis CL(i-14:0/i-13:0/i-14:0/i-12:0) (SMP62119); Cardiolipin Biosynthesis CL(i-14:0/i-13:0/i-14:0/i-13:0) (SMP62120); Cardiolipin Biosynthesis CL(i-14:0/i-13:0/i-14:0/i-14:0) (SMP62121); Cardiolipin Biosynthesis CL(i-14:0/i-13:0/i-14:0/i-15:0) (SMP62122); Cardiolipin Biosynthesis CL(i-14:0/i-13:0/i-14:0/i-16:0) (SMP62123); Cardiolipin Biosynthesis CL(i-14:0/i-13:0/i-14:0/i-17:0) (SMP62124); Cardiolipin Biosynthesis CL(i-14:0/i-13:0/i-14:0/i-18:0) (SMP62125); Cardiolipin Biosynthesis CL(i-14:0/i-13:0/i-14:0/i-19:0) (SMP62126); Cardiolipin Biosynthesis CL(i-14:0/i-13:0/i-14:0/i-20:0) (SMP62127); Cardiolipin Biosynthesis CL(i-14:0/i-13:0/i-14:0/i-21:0) (SMP62128); Cardiolipin Biosynthesis CL(i-14:0/i-13:0/i-14:0/i-22:0) (SMP62129); Cardiolipin Biosynthesis CL(i-14:0/i-13:0/i-14:0/i-24:0) (SMP62130); Cardiolipin Biosynthesis CL(i-14:0/i-13:0/i-15:0/18:2(9Z,11Z)) (SMP62131); Cardiolipin Biosynthesis CL(i-14:0/i-13:0/i-15:0/a-13:0) (SMP62132); Cardiolipin Biosynthesis CL(i-14:0/i-13:0/i-15:0/a-15:0) (SMP62133)

Protein: Phosphatidate cytidylyltransferase 2 (gene CDS2, UniProt O95674, HMDBP00746, locus 20p13); also called CDP-DAG synthase 2, CDP-DG synthase 2, CDP-diacylglycerol synthase 2, CDP-diglyceride pyrophosphorylase 2, CDP-diglyceride synthase 2, CDS 2, CTP:phosphatidate cytidylyltransferase 2 (part 86 of 91)